Cardiolipin Biosynthesis CL(i-13:0/i-15:0/i-12:0/i-14:0) (SMP0057979, PW058904)

Organism: Homo sapiens
Category: Disease

Description:
Cardiolipin (CL) is an important component of the inner mitochondrial membrane where it constitutes about 20% of the total lipid composition. It is essential for the optimal function of numerous enzymes that are involved in mitochondrial energy metabolism. (Wikipedia) Cardiolipin biosynthesis occurs mainly in the mitochondria, but there also exists an alternative synthesis route for CDP-diacylglycerol that takes place in the endoplasmic reticulum. This second route may supplement this pathway. All membrane-localized enzymes are coloured dark green in the image. First, dihydroxyacetone phosphate (or glycerone phosphate) from glycolysis is used by the cytosolic enzyme glycerol-3-phosphate dehydrogenase [NAD(+)] to synthesize sn-glycerol 3-phosphate. Second, the mitochondrial outer membrane enzyme glycerol-3-phosphate acyltransferase esterifies an acyl-group to the sn-1 position of sn-glycerol 3-phosphate to form 1-acyl-sn-glycerol 3-phosphate (lysophosphatidic acid or LPA). Third, the enzyme 1-acyl-sn-glycerol-3-phosphate acyltransferase converts LPA into phosphatidic acid (PA or 1,2-diacyl-sn-glycerol 3-phosphate) by esterifying an acyl-group to the sn-2 position of the glycerol backbone. PA is then transferred to the inner mitochondrial membrane to continue cardiolipin synthesis. Fourth, magnesium-dependent phosphatidate cytidylyltransferase catalyzes the conversion of PA into CDP-diacylglycerol. Fifth, CDP-diacylglycerol--glycerol-3-phosphate 3-phosphatidyltransferase synthesizes phosphatidylglycerophosphate (PGP). Sixth, phosphatidylglycerophosphatase and protein-tyrosine phosphatase dephosphorylates PGP to form phosphatidylglycerol (PG). Last, cardiolipin synthase catalyzes the synthesis of cardiolipin by transferring a phosphatidyl group from a second CDP-diacylglycerol to PG. It requires a divalent metal cation cofactor. Newly synthesized cardiolipins undergo remodeling, a process carried out by the enzyme tafazzin. A mutated tafazzin gene disrupts this post-synthetic remodeling and causes Barth syndrome (BTHS), an X-linked human disease (PMID: 16973164). BTHS patients seem to lack acyl specificity and consequently, many potential cardiolipin species can exist (PMID: 16226238).

Steps:
1. NADH + Dihydroxyacetone phosphate + Hydrogen Ion => NAD + Glycerol 3-phosphate; enzyme: Glycerol-3-phosphate dehydrogenase [NAD(+)], cytoplasmic (GPD1)
2. Isotridecanoyl-CoA + Glycerol 3-phosphate => Coenzyme A + LPA(i-13:0/0:0); enzyme: Glycerol-3-phosphate acyltransferase 1, mitochondrial (GPAM)
3. LPA(i-13:0/0:0) + Isopentadecanoyl-CoA => Coenzyme A + PA(i-13:0/i-15:0); enzyme: 1-acyl-sn-glycerol-3-phosphate acyltransferase epsilon (AGPAT5)
4. PA(i-13:0/i-15:0) + Cytidine triphosphate => CDP-DG(i-13:0/i-15:0) + Pyrophosphate; enzyme: Phosphatidate cytidylyltransferase 2 (CDS2); EC 2.7.7.41
5. CDP-DG(i-13:0/i-15:0) + Glycerol 3-phosphate => Cytidine monophosphate + PGP(i-13:0/i-15:0); enzyme: CDP-diacylglycerol--glycerol-3-phosphate 3-phosphatidyltransferase, mitochondrial (PGS1); EC 2.7.8.5
6. Water + PGP(i-13:0/i-15:0) => PG(i-13:0/i-15:0) + Phosphate; enzyme: Phosphatidylglycerophosphatase and protein-tyrosine phosphatase 1 (PTPMT1)
7. PG(i-13:0/i-15:0) + CDP-DG(i-12:0/i-14:0) => Cytidine monophosphate + CL(i-13:0/i-15:0/i-12:0/i-14:0); enzyme: Cardiolipin synthase (CRLS1)

Linked pathways:
Glycolysis via Dihydroxyacetone phosphate

Proteins:
Phosphatidate cytidylyltransferase 2 (CDS2, O95674); Cardiolipin synthase (CRLS1, Q9UJA2); CDP-diacylglycerol--glycerol-3-phosphate 3-phosphatidyltransferase, mitochondrial (PGS1, Q32NB8); Glycerol-3-phosphate acyltransferase 1, mitochondrial (GPAM, Q9HCL2); Glycerol-3-phosphate dehydrogenase [NAD(+)], cytoplasmic (GPD1, P21695); Phosphatidylglycerophosphatase and protein-tyrosine phosphatase 1 (PTPMT1, Q8WUK0); 1-acyl-sn-glycerol-3-phosphate acyltransferase epsilon (AGPAT5, Q9NUQ2)

Metabolites:
CDP-DG(i-12:0/i-14:0); CDP-DG(i-13:0/i-15:0); CL(i-13:0/i-15:0/i-12:0/i-14:0); Coenzyme A; Cytidine monophosphate; Cytidine triphosphate; Dihydroxyacetone phosphate; Glycerol 3-phosphate; Hydrogen Ion; Isopentadecanoyl-CoA; Isotridecanoyl-CoA; LPA(i-13:0/0:0); NAD; NADH; PA(i-13:0/i-15:0); PG(i-13:0/i-15:0); PGP(i-13:0/i-15:0); Phosphate; Pyrophosphate; Water

References:
PMID 16678169, PMID 21173190, PMID 22409430, PMID 18238778, PMID 16460752, PMID 24549054, PMID 7772607, PMID 14702039, PMID 17974005